Pathway: Propanoate metabolism - Bacillus velezensis TrigoCor1448
KEGG pathway bamt00640
Organism: Bacillus velezensis TrigoCor1448 (Prokaryotes > Bacteria > Bacilli > Bacillus)
Genes are placed on KEGG's reference pathway by orthology. The organism may not use every step.
Class: Metabolism > Carbohydrate metabolism

## Reactions
  3-Oxopropanoate => Acetyl-CoA. 3-Oxopropanoate + CoA + NAD+ <=> Acetyl-CoA + CO2 + NADH + H+ (R00705, EC 1.2.1.18, 1.2.1.27). Catalysed by malonate-semialdehyde dehydrogenase (acetylating) / methylmalonate-semialdehyde dehydrogenase: AJ82_20745.
  3-Oxopropanoate => Acetyl-CoA. 3-Oxopropanoate + CoA + NADP+ <=> Acetyl-CoA + CO2 + NADPH + H+ (R00706, EC 1.2.1.18). Catalysed by malonate-semialdehyde dehydrogenase (acetylating) / methylmalonate-semialdehyde dehydrogenase: AJ82_20745.
  Propanoyl-CoA => (S)-Methylmalonyl-CoA. ATP + Propanoyl-CoA + HCO3- <=> ADP + Orthophosphate + (S)-Methylmalonyl-CoA (R01859, EC 6.4.1.3). Catalysed by propionyl-CoA carboxylase beta subunit: AJ82_12590.
  (S)-Methylmalonyl-CoA <=> (R)-Methylmalonyl-CoA. (R)-Methylmalonyl-CoA <=> (S)-Methylmalonyl-CoA (R02765, EC 5.1.99.1). Catalysed by methylmalonyl-CoA/ethylmalonyl-CoA epimerase: AJ82_12595.
  Oxaloacetate + Propanoyl-CoA <=> 2-Methylcitrate. 2-Methylcitrate + CoA <=> Propanoyl-CoA + Oxaloacetate + H2O (R00931, EC 2.3.3.5). Catalysed by 2-methylcitrate synthase: AJ82_14805.
  2-Methylcitrate => (Z)-But-2-ene-1,2,3-tricarboxylate. 2-Methylcitrate <=> (Z)-But-2-ene-1,2,3-tricarboxylate + H2O (R04424, EC 4.2.1.79). Catalysed by 2-methylcitrate dehydratase: prpD (AJ82_12690).
  (Z)-But-2-ene-1,2,3-tricarboxylate <=> (2S,3R)-3-Hydroxybutane-1,2,3-tricarboxylate. (2S,3R)-3-Hydroxybutane-1,2,3-tricarboxylate <=> (Z)-But-2-ene-1,2,3-tricarboxylate + H2O (R04425, EC 4.2.1.99). Catalysed by aconitate hydratase A / 2-methylisocitrate dehydratase: AJ82_10140.
  (2S,3R)-3-Hydroxybutane-1,2,3-tricarboxylate <=> Succinate. (2S,3R)-3-Hydroxybutane-1,2,3-tricarboxylate <=> Pyruvate + Succinate (R00409, EC 4.1.3.30). Catalysed by methylisocitrate lyase: AJ82_12685.
  Propanoyl-CoA <=> Propionyladenylate. Propionyladenylate + CoA <=> AMP + Propanoyl-CoA (R00926, EC 6.2.1.1). Catalysed by acetyl-CoA synthetase: AJ82_15030, AJ82_15180.
  Propionyladenylate <=> Propanoate. ATP + Propanoate <=> Diphosphate + Propionyladenylate (R01354, EC 6.2.1.1). Catalysed by acetyl-CoA synthetase: AJ82_15030, AJ82_15180.
  Propanoyl phosphate <=> Propanoyl-CoA. Propanoyl-CoA + Orthophosphate <=> Propanoyl phosphate + CoA (R00921, EC 2.3.1.8). Catalysed by phosphate acetyltransferase: eutD (AJ82_19670).
  Thiamin diphosphate + 2-Oxobutanoate => 2-(alpha-Hydroxypropyl)thiamine diphosphate. 2-Oxobutanoate + Thiamin diphosphate <=> 2-(alpha-Hydroxypropyl)thiamine diphosphate + CO2 (R10996, EC 1.2.4.4). Catalysed by 2-oxoisovalerate dehydrogenase E1 component subunit alpha: AJ82_12650; 2-oxoisovalerate dehydrogenase E1 component subunit beta: AJ82_12645.
  2-(alpha-Hydroxypropyl)thiamine diphosphate + Enzyme N6-(lipoyl)lysine <=> Enzyme N6-(S-propyldihydrolipoyl)lysine + Thiamin diphosphate (R10997, EC 1.2.4.4). Catalysed by 2-oxoisovalerate dehydrogenase E1 component subunit alpha: AJ82_12650; 2-oxoisovalerate dehydrogenase E1 component subunit beta: AJ82_12645.
  Enzyme N6-(S-propyldihydrolipoyl)lysine => Enzyme N6-(dihydrolipoyl)lysine + Propanoyl-CoA. Propanoyl-CoA + Enzyme N6-(dihydrolipoyl)lysine <=> CoA + Enzyme N6-(S-propyldihydrolipoyl)lysine (R10998, EC 2.3.1.168). Catalysed by 2-oxoisovalerate dehydrogenase E2 component (dihydrolipoyl transacylase): AJ82_12640.
  Enzyme N6-(dihydrolipoyl)lysine => Enzyme N6-(lipoyl)lysine. Enzyme N6-(dihydrolipoyl)lysine + NAD+ <=> Enzyme N6-(lipoyl)lysine + NADH + H+ (R07618, EC 1.8.1.4). Catalysed by dihydrolipoyl dehydrogenase: acoL (AJ82_04650), AJ82_08290, AJ82_12655.
  Propanoate <=> Propanoyl phosphate. ATP + Propanoate <=> ADP + Propanoyl phosphate (R01353, EC 2.7.2.1). Catalysed by acetate kinase: AJ82_14975.
  Propenoyl-CoA => Propanoyl-CoA. Propanoyl-CoA + NADP+ <=> Propenoyl-CoA + NADPH + H+ (R00919, EC 1.3.1.-). Catalysed by acrylyl-CoA reductase (NADPH): AJ82_02865, AJ82_03500.
  beta-Alanine <=> 3-Oxopropanoate. beta-Alanine + 2-Oxoglutarate <=> 3-Oxopropanoate + L-Glutamate (R00908, EC 2.6.1.19). Catalysed by 4-aminobutyrate aminotransferase / (S)-3-amino-2-methylpropionate transaminase / 5-aminovalerate transaminase: AJ82_02285.
  Acetyl-CoA => Malonyl-CoA. ATP + Acetyl-CoA + HCO3- <=> ADP + Orthophosphate + Malonyl-CoA (R00742, EC 6.4.1.2). Catalysed by acetyl-CoA carboxylase, biotin carboxylase subunit: AJ82_10430, AJ82_12855; acetyl-CoA carboxylase carboxyl transferase subunit alpha: AJ82_14885; acetyl-CoA carboxylase carboxyl transferase subunit beta: AJ82_14890; acetyl-CoA carboxylase biotin carboxyl carrier protein: AJ82_10425, AJ82_12860.
  (S)-Methylmalonate semialdehyde => Propanoyl-CoA. (S)-Methylmalonate semialdehyde + CoA + NAD+ <=> Propanoyl-CoA + CO2 + NADH + H+ (R00935, EC 1.2.1.27). Catalysed by malonate-semialdehyde dehydrogenase (acetylating) / methylmalonate-semialdehyde dehydrogenase: AJ82_20745.
  Succinate <=> Succinyl-CoA. ATP + Succinate + CoA <=> ADP + Orthophosphate + Succinyl-CoA (R00405, EC 6.2.1.5). Catalysed by succinyl-CoA synthetase alpha subunit: AJ82_09100; succinyl-CoA synthetase beta subunit: sucC (AJ82_09095).
  2-Hydroxybutanoic acid <=> 2-Oxobutanoate. 2-Hydroxybutanoic acid + NAD+ <=> 2-Oxobutanoate + NADH + H+ (R01000, EC 1.1.1.27). Catalysed by L-lactate dehydrogenase: AJ82_01810.
  Glycerone phosphate => Methylglyoxal. Glycerone phosphate <=> Methylglyoxal + Orthophosphate (R01016, EC 4.2.3.3). Catalysed by methylglyoxal synthase: AJ82_11715.
  (S)-Lactaldehyde <=> Methylglyoxal. (S)-Lactaldehyde + NADP+ <=> Methylglyoxal + NADPH + H+ (R02260, EC 1.1.1.283). Catalysed by methylglyoxal/glyoxal reductase: AJ82_14750, AJ82_17285.

## Modules complete in this genome
  Methylcitrate cycle (M00982)
